# Cardiolipin Biosynthesis CL(18:2(9Z,12Z)/16:0/22:5(7Z,10Z,13Z,16Z,19Z)/18:0) (PW300391)

Organism: Mus musculus
Category: Metabolic
Propagated by homology from PW218682

## Description
Cardiolipin (CL) is an important component of the inner mitochondrial membrane where it constitutes about 20% of the total lipid composition. It is essential for the optimal function of numerous enzymes that are involved in mitochondrial energy metabolism (Wikipedia). Cardiolipin biosynthesis occurs mainly in the mitochondria, but there also exists an alternative synthesis route for CDP-diacylglycerol that takes place in the endoplasmic reticulum. This second route may supplement this pathway. All membrane-localized enzymes are coloured dark green in the image. First, dihydroxyacetone phosphate (or glycerone phosphate) from glycolysis is used by the cytosolic enzyme glycerol-3-phosphate dehydrogenase [NAD(+)] to synthesize sn-glycerol 3-phosphate. Second, the mitochondrial outer membrane enzyme glycerol-3-phosphate acyltransferase esterifies an acyl-group to the sn-1 position of sn-glycerol 3-phosphate to form 1-acyl-sn-glycerol 3-phosphate (lysophosphatidic acid or LPA). Third, the enzyme 1-acyl-sn-glycerol-3-phosphate acyltransferase converts LPA into phosphatidic acid (PA or 1,2-diacyl-sn-glycerol 3-phosphate) by esterifying an acyl-group to the sn-2 position of the glycerol backbone. PA is then transferred to the inner mitochondrial membrane to continue cardiolipin synthesis. Fourth, magnesium-dependent phosphatidate cytidylyltransferase catalyzes the conversion of PA into CDP-diacylglycerol. Fifth, CDP-diacylglycerol--glycerol-3-phosphate 3-phosphatidyltransferase synthesizes phosphatidylglycerophosphate (PGP). Sixth, phosphatidylglycerophosphatase and protein-tyrosine phosphatase dephosphorylates PGP to form phosphatidylglycerol (PG). Last, cardiolipin synthase catalyzes the synthesis of cardiolipin by transferring a phosphatidyl group from a second CDP-diacylglycerol to PG. It requires a divalent metal cation cofactor.

## Proteins
Glycerol-3-phosphate dehydrogenase [NAD(+)], cytoplasmic (Gpd1, P13707); Glycerol-3-phosphate dehydrogenase [NAD(+)], cytoplasmic (Gpd1, Q5DTS5); 1-Acyl-sn-glycerol-3-phosphate acyltransferase epsilon (Agpat5, Q9D1E8); 1-acyl-sn-glycerol-3-phosphate acyltransferase epsilon (Agpat5, Q8CGN6); Phosphatidate cytidylyltransferase 2 (Cds2, Q99L43); Phosphatidate cytidylyltransferase 2 (Cds2, Q6NSU1); CDP-diacylglycerol--glycerol-3-phosphate 3-phosphatidyltransferase, mitochondrial (Pgs1, Q8BHF7); CDP-diacylglycerol--glycerol-3-phosphate 3-phosphatidyltransferase, mitochondrial (Pgs1, Q8R4R7); Phosphatidylglycerophosphatase and protein-tyrosine phosphatase 1 (Ptpmt1, Q66GT5); Phosphatidylglycerophosphatase and protein-tyrosine phosphatase 1 (Ptpmt1, Q9D622); Glycerol-3-phosphate acyltransferase; Cardiolipin synthase

## Genes in the diagram
Gpam, Crls1

## Metabolites
CDP-DG(18:2(9Z,12Z)/16:0); CDP-DG(22:5(7Z,10Z,13Z,16Z,19Z)/18:0); Coenzyme A; Cytidine monophosphate; Cytidine triphosphate; Dihydroxyacetone phosphate; Glycerol 3-phosphate; Hydrogen Ion; Linoleoyl-CoA; LysoPA(18:2(9Z,12Z)/0:0); NAD; NADH; PA(18:2(9Z,12Z)/16:0); PG(16:0/16:0); PGP(18:2(9Z,12Z)/16:0); Phosphate; Pyrophosphate; Water

## Reactions among these elements
1. Cytidine triphosphate + PA(18:2(9Z,12Z)/16:0) => Pyrophosphate + CDP-DG(18:2(9Z,12Z)/16:0); catalysed by Phosphatidate cytidylyltransferase 2 (Cds2)
2. Dihydroxyacetone phosphate + NADH => Glycerol 3-phosphate + NAD; catalysed by Glycerol-3-phosphate dehydrogenase [NAD(+)], cytoplasmic (Gpd1)
3. CDP-DG(18:2(9Z,12Z)/16:0) + Glycerol 3-phosphate => PGP(18:2(9Z,12Z)/16:0) + Cytidine monophosphate; catalysed by CDP-diacylglycerol--glycerol-3-phosphate 3-phosphatidyltransferase, mitochondrial (Pgs1)
4. Linoleoyl-CoA + Glycerol 3-phosphate => Coenzyme A + LysoPA(18:2(9Z,12Z)/0:0); catalysed by Glycerol-3-phosphate acyltransferase (Gpam), glycerol-3-phosphate acyltransferase